One subsystem of EcuniculiEC1 (maureencarey/paradigm), a genome-scale metabolic model of an organism or community that the file does not name: 5 reactions and 6 genes.
The model file names no subsystems; reactions are grouped by the subsystem or pathway that their identifiers have in BiGG, VMH, KEGG or MetaCyc, so a group may be only a fragment of its pathway.

1. Alanyl aminopeptidase (cys-gly), EC 3.4.11.2, 3.4.13.-, 3.4.11.1, 3.4.13.18, 3.4.11.23
   Cys Gly + H2O => L-Cysteine + Glycine  (cytoplasm)
   Genes: AEWD_101720-t26_1-p1 or AEWD_111770-t26_1-p1

2. Sulfate adenyltransferase, EC 2.7.7.4
   ATP + GTP + H2O + Sulfate => Adenosine 5'-phosphosulfate + GDP + Phosphate + Diphosphate  (cytoplasm)
   Genes: AEWD_041060-t26_1-p1 or AEWD_090070-t26_1-p1

3. Adenylyl-sulfate kinase, EC 2.7.1.25
   Adenosine 5'-phosphosulfate + ATP => ADP + H+ + 3'-Phosphoadenylyl sulfate  (cytoplasm)
   Genes: AEWD_041060-t26_1-p1

4. Phosphoadenylyl-sulfate reductase (glutaredoxin), EC 1.8.4.8
   Glutaredoxin (reduced) + 3'-Phosphoadenylyl sulfate => Glutaredoxin (oxidized) + 2 H+ + Adenosine 3',5'-bisphosphate + Sulfite  (cytoplasm)
   Genes: AEWD_051390-t26_1-p1

5. Sulfite reductase (NADPH2), EC 1.8.1.2
   5 H+ + 3 NADPH + Sulfite => 3 H2O + Hydrogen sulfide + 3 NADP+  (cytoplasm)
   Genes: AEWD_050170-t26_1-p1

Subsystem: Cysteine Metabolism